Metabolic pathways - Rhizobium phaseoli (part 1 of 9)
KEGG pathway rpha01100
Organism: Rhizobium phaseoli (Prokaryotes > Bacteria > Alphaproteobacteria > Rhizobium)
Projected from a reference pathway through KEGG orthologs, so not all of it need apply to this organism.
Class: Pathway map

Fatty acid biosynthesis, elongation (module M00083, complete in this genome)
(1) Acetyl-[acyl-carrier protein] + Malonyl-[acyl-carrier protein] <=> Acetoacetyl-[acp]. Acetyl-[acyl-carrier protein] + Malonyl-[acyl-carrier protein] <=> Acetoacetyl-[acp] + CO2 + Acyl-carrier protein (R04355, EC 2.3.1.179, 2.3.1.41). Catalysed by 3-oxoacyl-[acyl-carrier-protein] synthase I: fabB (AMC79_CH00147), AMC79_PD00960; 3-oxoacyl-[acyl-carrier-protein] synthase II: fabF-1 (AMC79_CH01472), fabF-2 (AMC79_CH02246), fabF-3 (AMC79_CH02604), AMC79_CH02605.
(2) Acetoacetyl-[acp] <=> (3R)-3-Hydroxybutanoyl-[acyl-carrier protein]. (3R)-3-Hydroxybutanoyl-[acyl-carrier protein] + NADP+ <=> Acetoacetyl-[acp] + NADPH + H+ (R04533, EC 1.1.1.100). Catalysed by 3-oxoacyl-[acyl-carrier protein] reductase: AMC79_CH01115, AMC79_CH01358, nodG (AMC79_CH01470), AMC79_CH01806, AMC79_CH03515, AMC79_CH04074, AMC79_PB00163.
(3) (3R)-3-Hydroxybutanoyl-[acyl-carrier protein] <=> But-2-enoyl-[acyl-carrier protein]. (3R)-3-Hydroxybutanoyl-[acyl-carrier protein] <=> But-2-enoyl-[acyl-carrier protein] + H2O (R04428, EC 4.2.1.59). Catalysed by 3-hydroxyacyl-[acyl-carrier protein] dehydratase / trans-2-decenoyl-[acyl-carrier protein] isomerase: fabA (AMC79_CH00146); 3-hydroxyacyl-[acyl-carrier-protein] dehydratase: fabZ (AMC79_CH02102), AMC79_CH02606.
(4) But-2-enoyl-[acyl-carrier protein] <=> Butyryl-[acp]. Butyryl-[acp] + NAD+ <=> But-2-enoyl-[acyl-carrier protein] + NADH + H+ (R04429, EC 1.3.1.9). Catalysed by enoyl-[acyl-carrier protein] reductase I: fabI-1 (AMC79_CH00148), fabI-2 (AMC79_CH00968). Alternatively: Butyryl-[acp] + NADP+ <=> But-2-enoyl-[acyl-carrier protein] + NADPH + H+ (R04430, EC 1.3.1.10). Catalysed by enoyl-[acyl-carrier protein] reductase I: fabI-1, fabI-2.
(5) Butyryl-[acp] + Malonyl-[acyl-carrier protein] <=> 3-Oxohexanoyl-[acp]. Butyryl-[acp] + Malonyl-[acyl-carrier protein] <=> 3-Oxohexanoyl-[acp] + CO2 + Acyl-carrier protein (R04952, EC 2.3.1.179, 2.3.1.41). Catalysed by 3-oxoacyl-[acyl-carrier-protein] synthase I: fabB, AMC79_PD00960; 3-oxoacyl-[acyl-carrier-protein] synthase II: fabF-1, fabF-2, fabF-3, AMC79_CH02605.
(6) 3-Oxohexanoyl-[acp] <=> (3R)-3-Hydroxyhexanoyl-[acyl-carrier protein]. (3R)-3-Hydroxyhexanoyl-[acyl-carrier protein] + NADP+ <=> 3-Oxohexanoyl-[acp] + NADPH + H+ (R04953, EC 1.1.1.100). Catalysed by 3-oxoacyl-[acyl-carrier protein] reductase: AMC79_CH01115, AMC79_CH01358, nodG, AMC79_CH01806, AMC79_CH03515, AMC79_CH04074, AMC79_PB00163.
(7) (3R)-3-Hydroxyhexanoyl-[acyl-carrier protein] <=> trans-Hex-2-enoyl-[acp]. (3R)-3-Hydroxyhexanoyl-[acyl-carrier protein] <=> trans-Hex-2-enoyl-[acp] + H2O (R04954, EC 4.2.1.59). Catalysed by 3-hydroxyacyl-[acyl-carrier protein] dehydratase / trans-2-decenoyl-[acyl-carrier protein] isomerase: fabA; 3-hydroxyacyl-[acyl-carrier-protein] dehydratase: fabZ, AMC79_CH02606.
(8) trans-Hex-2-enoyl-[acp] <=> Hexanoyl-[acp]. Hexanoyl-[acp] + NAD+ <=> trans-Hex-2-enoyl-[acp] + NADH + H+ (R04955, EC 1.3.1.9). Catalysed by enoyl-[acyl-carrier protein] reductase I: fabI-1, fabI-2. Alternatively: Hexanoyl-[acp] + NADP+ <=> trans-Hex-2-enoyl-[acp] + NADPH + H+ (R04956, EC 1.3.1.10). Catalysed by enoyl-[acyl-carrier protein] reductase I: fabI-1, fabI-2.
(9) Hexanoyl-[acp] + Malonyl-[acyl-carrier protein] <=> 3-Oxooctanoyl-[acp]. Hexanoyl-[acp] + Malonyl-[acyl-carrier protein] <=> 3-Oxooctanoyl-[acp] + CO2 + Acyl-carrier protein (R04957, EC 2.3.1.179, 2.3.1.41). Catalysed by 3-oxoacyl-[acyl-carrier-protein] synthase I: fabB, AMC79_PD00960; 3-oxoacyl-[acyl-carrier-protein] synthase II: fabF-1, fabF-2, fabF-3, AMC79_CH02605.
(10) 3-Oxooctanoyl-[acp] <=> (3R)-3-Hydroxyoctanoyl-[acyl-carrier protein]. (3R)-3-Hydroxyoctanoyl-[acyl-carrier protein] + NADP+ <=> 3-Oxooctanoyl-[acp] + NADPH + H+ (R04536, EC 1.1.1.100). Catalysed by 3-oxoacyl-[acyl-carrier protein] reductase: AMC79_CH01115, AMC79_CH01358, nodG, AMC79_CH01806, AMC79_CH03515, AMC79_CH04074, AMC79_PB00163.
(11) (3R)-3-Hydroxyoctanoyl-[acyl-carrier protein] <=> trans-Oct-2-enoyl-[acp]. (3R)-3-Hydroxyoctanoyl-[acyl-carrier protein] <=> trans-Oct-2-enoyl-[acp] + H2O (R04537, EC 4.2.1.59). Catalysed by 3-hydroxyacyl-[acyl-carrier protein] dehydratase / trans-2-decenoyl-[acyl-carrier protein] isomerase: fabA; 3-hydroxyacyl-[acyl-carrier-protein] dehydratase: fabZ, AMC79_CH02606.
(12) trans-Oct-2-enoyl-[acp] <=> Octanoyl-[acp]. Octanoyl-[acp] + NAD+ <=> trans-Oct-2-enoyl-[acp] + NADH + H+ (R04958, EC 1.3.1.9). Catalysed by enoyl-[acyl-carrier protein] reductase I: fabI-1, fabI-2. Alternatively: Octanoyl-[acp] + NADP+ <=> trans-Oct-2-enoyl-[acp] + NADPH + H+ (R04959, EC 1.3.1.10). Catalysed by enoyl-[acyl-carrier protein] reductase I: fabI-1, fabI-2.
(13) Octanoyl-[acp] + Malonyl-[acyl-carrier protein] <=> 3-Oxodecanoyl-[acp]. Octanoyl-[acp] + Malonyl-[acyl-carrier protein] <=> 3-Oxodecanoyl-[acp] + CO2 + Acyl-carrier protein (R04960, EC 2.3.1.179, 2.3.1.41). Catalysed by 3-oxoacyl-[acyl-carrier-protein] synthase I: fabB, AMC79_PD00960; 3-oxoacyl-[acyl-carrier-protein] synthase II: fabF-1, fabF-2, fabF-3, AMC79_CH02605.
(14) 3-Oxodecanoyl-[acp] <=> (3R)-3-Hydroxydecanoyl-[acyl-carrier protein]. (3R)-3-Hydroxydecanoyl-[acyl-carrier protein] + NADP+ <=> 3-Oxodecanoyl-[acp] + NADPH (R04534, EC 1.1.1.100). Catalysed by 3-oxoacyl-[acyl-carrier protein] reductase: AMC79_CH01115, AMC79_CH01358, nodG, AMC79_CH01806, AMC79_CH03515, AMC79_CH04074, AMC79_PB00163.
(15) (3R)-3-Hydroxydecanoyl-[acyl-carrier protein] <=> trans-Dec-2-enoyl-[acp]. (3R)-3-Hydroxydecanoyl-[acyl-carrier protein] <=> trans-Dec-2-enoyl-[acp] + H2O (R04535, EC 4.2.1.59). Catalysed by 3-hydroxyacyl-[acyl-carrier protein] dehydratase / trans-2-decenoyl-[acyl-carrier protein] isomerase: fabA; 3-hydroxyacyl-[acyl-carrier-protein] dehydratase: fabZ, AMC79_CH02606.
(16) trans-Dec-2-enoyl-[acp] <=> Decanoyl-[acp]. Decanoyl-[acp] + NAD+ <=> trans-Dec-2-enoyl-[acp] + NADH + H+ (R04961, EC 1.3.1.9). Catalysed by enoyl-[acyl-carrier protein] reductase I: fabI-1, fabI-2. Alternatively: Decanoyl-[acp] + NADP+ <=> trans-Dec-2-enoyl-[acp] + NADPH + H+ (R04962, EC 1.3.1.10). Catalysed by enoyl-[acyl-carrier protein] reductase I: fabI-1, fabI-2.
(17) Decanoyl-[acp] + Malonyl-[acyl-carrier protein] <=> 3-Oxododecanoyl-[acp]. Decanoyl-[acp] + Malonyl-[acyl-carrier protein] <=> 3-Oxododecanoyl-[acp] + CO2 + Acyl-carrier protein (R04963, EC 2.3.1.179, 2.3.1.41). Catalysed by 3-oxoacyl-[acyl-carrier-protein] synthase I: fabB, AMC79_PD00960; 3-oxoacyl-[acyl-carrier-protein] synthase II: fabF-1, fabF-2, fabF-3, AMC79_CH02605.
(18) 3-Oxododecanoyl-[acp] <=> (3R)-3-Hydroxydodecanoyl-[acyl-carrier protein]. (3R)-3-Hydroxydodecanoyl-[acyl-carrier protein] + NADP+ <=> 3-Oxododecanoyl-[acp] + NADPH + H+ (R04964, EC 1.1.1.100). Catalysed by 3-oxoacyl-[acyl-carrier protein] reductase: AMC79_CH01115, AMC79_CH01358, nodG, AMC79_CH01806, AMC79_CH03515, AMC79_CH04074, AMC79_PB00163.
(19) (3R)-3-Hydroxydodecanoyl-[acyl-carrier protein] <=> trans-Dodec-2-enoyl-[acp]. (3R)-3-Hydroxydodecanoyl-[acyl-carrier protein] <=> trans-Dodec-2-enoyl-[acp] + H2O (R04965, EC 4.2.1.59). Catalysed by 3-hydroxyacyl-[acyl-carrier protein] dehydratase / trans-2-decenoyl-[acyl-carrier protein] isomerase: fabA; 3-hydroxyacyl-[acyl-carrier-protein] dehydratase: fabZ, AMC79_CH02606.
(20) trans-Dodec-2-enoyl-[acp] <=> Dodecanoyl-[acyl-carrier protein]. Dodecanoyl-[acyl-carrier protein] + NAD+ <=> trans-Dodec-2-enoyl-[acp] + NADH + H+ (R04724, EC 1.3.1.9). Catalysed by enoyl-[acyl-carrier protein] reductase I: fabI-1, fabI-2. Alternatively: Dodecanoyl-[acyl-carrier protein] + NADP+ <=> trans-Dodec-2-enoyl-[acp] + NADPH + H+ (R04725, EC 1.3.1.10). Catalysed by enoyl-[acyl-carrier protein] reductase I: fabI-1, fabI-2.
(21) Dodecanoyl-[acyl-carrier protein] + Malonyl-[acyl-carrier protein] <=> 3-Oxotetradecanoyl-[acp]. Dodecanoyl-[acyl-carrier protein] + Malonyl-[acyl-carrier protein] <=> 3-Oxotetradecanoyl-[acp] + CO2 + Acyl-carrier protein (R04726, EC 2.3.1.179, 2.3.1.41). Catalysed by 3-oxoacyl-[acyl-carrier-protein] synthase I: fabB, AMC79_PD00960; 3-oxoacyl-[acyl-carrier-protein] synthase II: fabF-1, fabF-2, fabF-3, AMC79_CH02605.
(22) 3-Oxotetradecanoyl-[acp] <=> (3R)-3-Hydroxytetradecanoyl-[acyl-carrier protein]. (3R)-3-Hydroxytetradecanoyl-[acyl-carrier protein] + NADP+ <=> 3-Oxotetradecanoyl-[acp] + NADPH + H+ (R04566, EC 1.1.1.100). Catalysed by 3-oxoacyl-[acyl-carrier protein] reductase: AMC79_CH01115, AMC79_CH01358, nodG, AMC79_CH01806, AMC79_CH03515, AMC79_CH04074, AMC79_PB00163.
(23) (3R)-3-Hydroxytetradecanoyl-[acyl-carrier protein] <=> trans-Tetradec-2-enoyl-[acp]. (3R)-3-Hydroxytetradecanoyl-[acyl-carrier protein] <=> trans-Tetradec-2-enoyl-[acp] + H2O (R04568, EC 4.2.1.59). Catalysed by 3-hydroxyacyl-[acyl-carrier protein] dehydratase / trans-2-decenoyl-[acyl-carrier protein] isomerase: fabA; 3-hydroxyacyl-[acyl-carrier-protein] dehydratase: fabZ, AMC79_CH02606.
(24) trans-Tetradec-2-enoyl-[acp] <=> Tetradecanoyl-[acp]. Tetradecanoyl-[acp] + NAD+ <=> trans-Tetradec-2-enoyl-[acp] + NADH + H+ (R04966, EC 1.3.1.9). Catalysed by enoyl-[acyl-carrier protein] reductase I: fabI-1, fabI-2. Alternatively: Tetradecanoyl-[acp] + NADP+ <=> trans-Tetradec-2-enoyl-[acp] + NADPH + H+ (R04967, EC 1.3.1.10). Catalysed by enoyl-[acyl-carrier protein] reductase I: fabI-1, fabI-2.
(25) Tetradecanoyl-[acp] + Malonyl-[acyl-carrier protein] <=> 3-Oxohexadecanoyl-[acp]. Tetradecanoyl-[acp] + Malonyl-[acyl-carrier protein] <=> 3-Oxohexadecanoyl-[acp] + CO2 + Acyl-carrier protein (R04968, EC 2.3.1.179, 2.3.1.41). Catalysed by 3-oxoacyl-[acyl-carrier-protein] synthase I: fabB, AMC79_PD00960; 3-oxoacyl-[acyl-carrier-protein] synthase II: fabF-1, fabF-2, fabF-3, AMC79_CH02605.
(26) 3-Oxohexadecanoyl-[acp] <=> (3R)-3-Hydroxypalmitoyl-[acyl-carrier protein]. (3R)-3-Hydroxypalmitoyl-[acyl-carrier protein] + NADP+ <=> 3-Oxohexadecanoyl-[acp] + NADPH + H+ (R04543, EC 1.1.1.100). Catalysed by 3-oxoacyl-[acyl-carrier protein] reductase: AMC79_CH01115, AMC79_CH01358, nodG, AMC79_CH01806, AMC79_CH03515, AMC79_CH04074, AMC79_PB00163.
(27) (3R)-3-Hydroxypalmitoyl-[acyl-carrier protein] <=> trans-Hexadec-2-enoyl-[acp]. (3R)-3-Hydroxypalmitoyl-[acyl-carrier protein] <=> trans-Hexadec-2-enoyl-[acp] + H2O (R04544, EC 4.2.1.59). Catalysed by 3-hydroxyacyl-[acyl-carrier protein] dehydratase / trans-2-decenoyl-[acyl-carrier protein] isomerase: fabA; 3-hydroxyacyl-[acyl-carrier-protein] dehydratase: fabZ, AMC79_CH02606.
(28) trans-Hexadec-2-enoyl-[acp] <=> Hexadecanoyl-[acp]. Hexadecanoyl-[acp] + NAD+ <=> trans-Hexadec-2-enoyl-[acp] + NADH + H+ (R04969, EC 1.3.1.9). Catalysed by enoyl-[acyl-carrier protein] reductase I: fabI-1, fabI-2. Alternatively: Hexadecanoyl-[acp] + NADP+ <=> trans-Hexadec-2-enoyl-[acp] + NADPH + H+ (R04970, EC 1.3.1.10). Catalysed by enoyl-[acyl-carrier protein] reductase I: fabI-1, fabI-2.

Tetrahydrofolate biosynthesis, GTP => THF (module M00126, complete in this genome)
(1) GTP <=> Formamidopyrimidine nucleoside triphosphate. GTP + H2O <=> Formamidopyrimidine nucleoside triphosphate (R00428, EC 3.5.4.16). Catalysed by GTP cyclohydrolase IA: folE (AMC79_CH02339).
(2) Formamidopyrimidine nucleoside triphosphate <=> 2,5-Diaminopyrimidine nucleoside triphosphate. Formamidopyrimidine nucleoside triphosphate + H2O <=> 2,5-Diaminopyrimidine nucleoside triphosphate + Formate (R05046, EC 3.5.4.16). Catalysed by GTP cyclohydrolase IA: folE.
(3) 2,5-Diaminopyrimidine nucleoside triphosphate <=> 2,5-Diamino-6-(5'-triphosphoryl-3',4'-trihydroxy-2'-oxopentyl)-amino-4-oxopyrimidine (R05048, EC 3.5.4.16). Catalysed by GTP cyclohydrolase IA: folE.
(4) 2,5-Diamino-6-(5'-triphosphoryl-3',4'-trihydroxy-2'-oxopentyl)-amino-4-oxopyrimidine <=> 7,8-Dihydroneopterin 3'-triphosphate. 7,8-Dihydroneopterin 3'-triphosphate + H2O <=> 2,5-Diamino-6-(5'-triphosphoryl-3',4'-trihydroxy-2'-oxopentyl)-amino-4-oxopyrimidine (R04639, EC 3.5.4.16). Catalysed by GTP cyclohydrolase IA: folE.
(5) 7,8-Dihydroneopterin 3'-triphosphate <=> Dihydroneopterin phosphate. 7,8-Dihydroneopterin 3'-triphosphate + H2O <=> Dihydroneopterin phosphate + Diphosphate (R04638, EC 3.6.1.67). Catalysed by dihydroneopterin triphosphate diphosphatase: AMC79_PA00024.
(6) Dihydroneopterin phosphate <=> 7,8-Dihydroneopterin. Reaction R04621. No gene is listed for this step.
* Alternative to steps 5-6: 7,8-Dihydroneopterin 3'-triphosphate <=> 7,8-Dihydroneopterin. 7,8-Dihydroneopterin 3'-triphosphate + 3 H2O <=> 7,8-Dihydroneopterin + 3 Orthophosphate (R04620, EC 3.1.3.1). Catalysed by alkaline phosphatase: AMC79_CH04321; alkaline phosphatase D: AMC79_CH02259.
(7) 7,8-Dihydroneopterin <=> 6-(Hydroxymethyl)-7,8-dihydropterin. 7,8-Dihydroneopterin <=> Glycolaldehyde + 6-(Hydroxymethyl)-7,8-dihydropterin (R03504, EC 4.1.2.25). Catalysed by 7,8-dihydroneopterin aldolase/epimerase/oxygenase: folB (AMC79_CH02463).
(8) 6-(Hydroxymethyl)-7,8-dihydropterin <=> 6-Hydroxymethyl-7,8-dihydropterin diphosphate. ATP + 6-(Hydroxymethyl)-7,8-dihydropterin <=> AMP + 6-Hydroxymethyl-7,8-dihydropterin diphosphate (R03503, EC 2.7.6.3). Catalysed by 2-amino-4-hydroxy-6-hydroxymethyldihydropteridine diphosphokinase: folK (AMC79_CH02462).
(9) From the product of step 7: 6-(Hydroxymethyl)-7,8-dihydropterin <=> Dihydropteroate. 6-(Hydroxymethyl)-7,8-dihydropterin + 4-Aminobenzoate <=> Dihydropteroate + H2O (R03066, EC 2.5.1.15). Catalysed by dihydropteroate synthase: folP (AMC79_CH02464).
(10) From the product of step 8: 6-Hydroxymethyl-7,8-dihydropterin diphosphate <=> Dihydropteroate. 6-Hydroxymethyl-7,8-dihydropterin diphosphate + 4-Aminobenzoate <=> Diphosphate + Dihydropteroate (R03067, EC 2.5.1.15). Catalysed by dihydropteroate synthase: folP.
(11) Dihydropteroate <=> Dihydrofolate. ATP + Dihydropteroate + L-Glutamate <=> ADP + Orthophosphate + Dihydrofolate (R02237, EC 6.3.2.12, 6.3.2.17). Catalysed by dihydrofolate synthase / folylpolyglutamate synthase: folC (AMC79_CH00024).
(12) Dihydrofolate <=> Tetrahydrofolate. Tetrahydrofolate + NAD+ <=> Dihydrofolate + NADH + H+ (R00936, EC 1.5.1.3). Catalysed by dihydrofolate reductase: folA (AMC79_CH02956). Alternatively: Tetrahydrofolate + NADP+ <=> Dihydrofolate + NADPH + H+ (R00939, EC 1.5.1.3). Catalysed by dihydrofolate reductase: folA.

Pentose phosphate pathway (Pentose phosphate cycle) (module M00004, complete in this genome)
(1) beta-D-Glucose 6-phosphate <=> D-Glucono-1,5-lactone 6-phosphate. beta-D-Glucose 6-phosphate + NADP+ <=> D-Glucono-1,5-lactone 6-phosphate + NADPH + H+ (R02736, EC 1.1.1.363, 1.1.1.49). Catalysed by glucose-6-phosphate 1-dehydrogenase: zwf-1 (AMC79_CH00750), zwf-2 (AMC79_CH01231). Alternatively: beta-D-Glucose 6-phosphate + NAD+ <=> D-Glucono-1,5-lactone 6-phosphate + NADH + H+ (R10907, EC 1.1.1.363). Catalysed by glucose-6-phosphate 1-dehydrogenase: zwf-1, zwf-2.
(2) D-Glucono-1,5-lactone 6-phosphate <=> 6-Phospho-D-gluconate. D-Glucono-1,5-lactone 6-phosphate + H2O <=> 6-Phospho-D-gluconate (R02035, EC 3.1.1.31). Catalysed by 6-phosphogluconolactonase: pgl (AMC79_CH00749).
(3) 6-Phospho-D-gluconate <=> D-Ribulose 5-phosphate. 6-Phospho-D-gluconate + NADP+ <=> D-Ribulose 5-phosphate + CO2 + NADPH + H+ (R01528, EC 1.1.1.44). Catalysed by 6-phosphogluconate dehydrogenase: gnd (AMC79_CH02597), AMC79_CH03653. Alternatively: 6-Phospho-D-gluconate + NAD+ <=> D-Ribulose 5-phosphate + CO2 + NADH + H+ (R10221, EC 1.1.1.343). Catalysed by 6-phosphogluconate dehydrogenase: gnd, AMC79_CH03653.
(4) D-Ribulose 5-phosphate <=> D-Xylulose 5-phosphate (R01529, EC 5.1.3.1). Catalysed by ribulose-phosphate 3-epimerase: rpe (AMC79_CH02410).
(5) From the product of step 3: D-Ribulose 5-phosphate <=> D-Ribose 5-phosphate. D-Ribose 5-phosphate <=> D-Ribulose 5-phosphate (R01056, EC 5.3.1.6). Catalysed by ribose 5-phosphate isomerase A: rpiA (AMC79_CH02503).
(6) D-Ribose 5-phosphate + D-Xylulose 5-phosphate <=> Sedoheptulose 7-phosphate + D-Glyceraldehyde 3-phosphate. Sedoheptulose 7-phosphate + D-Glyceraldehyde 3-phosphate <=> D-Ribose 5-phosphate + D-Xylulose 5-phosphate (R01641, EC 2.2.1.1). Catalysed by transketolase: AMC79_CH02524, AMC79_CH02525, cbbT (AMC79_CH03662), AMC79_PD00768, AMC79_PD00769.
(7) Sedoheptulose 7-phosphate + D-Glyceraldehyde 3-phosphate <=> D-Erythrose 4-phosphate + D-Fructose 6-phosphate (R08575, EC 2.2.1.2). Catalysed by transaldolase: tal (AMC79_CH03857).
(8) D-Erythrose 4-phosphate + D-Xylulose 5-phosphate <=> D-Fructose 6-phosphate + D-Glyceraldehyde 3-phosphate. D-Fructose 6-phosphate + D-Glyceraldehyde 3-phosphate <=> D-Erythrose 4-phosphate + D-Xylulose 5-phosphate (R01067, EC 2.2.1.1). Catalysed by transketolase: AMC79_CH02524, AMC79_CH02525, cbbT, AMC79_PD00768, AMC79_PD00769.
(9) D-Fructose 6-phosphate <=> alpha-D-Glucose 6-phosphate. alpha-D-Glucose 6-phosphate <=> D-Fructose 6-phosphate (R13199, EC 5.3.1.9). Catalysed by glucose-6-phosphate isomerase: pgi (AMC79_CH00516).
(10) alpha-D-Glucose 6-phosphate <=> beta-D-Glucose 6-phosphate (R02739, EC 5.3.1.9). Catalysed by glucose-6-phosphate isomerase: pgi.

Citrate cycle (TCA cycle, Krebs cycle) (module M00009, complete in this genome)
(1) Acetyl-CoA + Oxaloacetate <=> Citrate. Citrate + CoA <=> Acetyl-CoA + H2O + Oxaloacetate (R00351, EC 2.3.3.1). Catalysed by citrate synthase: gltA (AMC79_CH02106), AMC79_CH02319, citA (AMC79_CH02320).
(2) Citrate <=> Isocitrate. Citrate <=> cis-Aconitate + H2O (R01325, EC 4.2.1.3). Catalysed by aconitate hydratase: acnA (AMC79_CH04161). Then: Isocitrate <=> cis-Aconitate + H2O (R01900, EC 4.2.1.3). Catalysed by aconitate hydratase: acnA. Alternatively: Citrate <=> Isocitrate (R01324, EC 4.2.1.3). Catalysed by aconitate hydratase: acnA.
(3) Isocitrate <=> 2-Oxoglutarate. Isocitrate + NADP+ <=> Oxalosuccinate + NADPH + H+ (R01899, EC 1.1.1.42). Catalysed by isocitrate dehydrogenase: icd (AMC79_CH02444). Then: Oxalosuccinate <=> 2-Oxoglutarate + CO2 (R00268, EC 1.1.1.42). Catalysed by isocitrate dehydrogenase: icd. Alternatively: Isocitrate + NADP+ <=> 2-Oxoglutarate + CO2 + NADPH + H+ (R00267, EC 1.1.1.42). Catalysed by isocitrate dehydrogenase: icd.
(4) 2-Oxoglutarate + Enzyme N6-(lipoyl)lysine => [Dihydrolipoyllysine-residue succinyltransferase] S-succinyldihydrolipoyllysine. 2-Oxoglutarate + Thiamin diphosphate <=> 3-Carboxy-1-hydroxypropyl-ThPP + CO2 (R00621, EC 1.2.4.2). Catalysed by 2-oxoglutarate dehydrogenase E1 component: sucA (AMC79_CH04103). Then: 3-Carboxy-1-hydroxypropyl-ThPP + Enzyme N6-(lipoyl)lysine <=> [Dihydrolipoyllysine-residue succinyltransferase] S-succinyldihydrolipoyllysine + Thiamin diphosphate (R03316, EC 1.2.4.2). Catalysed by 2-oxoglutarate dehydrogenase E1 component: sucA. Alternatively: 2-Oxoglutarate + Enzyme N6-(lipoyl)lysine <=> [Dihydrolipoyllysine-residue succinyltransferase] S-succinyldihydrolipoyllysine + CO2 (R01700, EC 1.2.4.2). Catalysed by 2-oxoglutarate dehydrogenase E1 component: sucA.
(5) [Dihydrolipoyllysine-residue succinyltransferase] S-succinyldihydrolipoyllysine => Succinyl-CoA + Enzyme N6-(dihydrolipoyl)lysine. Succinyl-CoA + Enzyme N6-(dihydrolipoyl)lysine <=> CoA + [Dihydrolipoyllysine-residue succinyltransferase] S-succinyldihydrolipoyllysine (R02570, EC 2.3.1.61). Catalysed by 2-oxoglutarate dehydrogenase E2 component (dihydrolipoamide succinyltransferase): sucB (AMC79_CH04101).
(6) Enzyme N6-(dihydrolipoyl)lysine <=> Enzyme N6-(lipoyl)lysine. Enzyme N6-(dihydrolipoyl)lysine + NAD+ <=> Enzyme N6-(lipoyl)lysine + NADH + H+ (R07618, EC 1.8.1.4). Catalysed by dihydrolipoyl dehydrogenase: lpdA (AMC79_CH02119), AMC79_CH04097, lpdV (AMC79_PA00098).
(7) Succinyl-CoA <=> Succinate. ATP + Succinate + CoA <=> ADP + Orthophosphate + Succinyl-CoA (R00405, EC 6.2.1.5). Catalysed by succinyl-CoA synthetase alpha subunit: sucD (AMC79_CH04104); succinyl-CoA synthetase beta subunit: sucC (AMC79_CH04106).
(8) Succinate <=> Fumarate. Quinone + Succinate <=> Hydroquinone + Fumarate (R02164, EC 1.3.5.1). Catalysed by succinate dehydrogenase flavoprotein subunit: sdhA (AMC79_CH04113); succinate dehydrogenase iron-sulfur subunit: sdhB (AMC79_CH04111); succinate dehydrogenase cytochrome b subunit: sdhC (AMC79_CH04115); succinate dehydrogenase membrane anchor subunit: sdhD (AMC79_CH04114).
(9) Fumarate <=> (S)-Malate. (S)-Malate <=> Fumarate + H2O (R01082, EC 4.2.1.2). Catalysed by fumarate hydratase, class I: fumA (AMC79_CH02509); fumarate hydratase, class II: fumC (AMC79_CH02506).
(10) (S)-Malate <=> Oxaloacetate. (S)-Malate + NAD+ <=> Oxaloacetate + NADH + H+ (R00342, EC 1.1.1.37). Catalysed by malate dehydrogenase: mdh (AMC79_CH04107).

Valine/isoleucine biosynthesis, pyruvate => valine / 2-oxobutanoate => isoleucine (module M00019, complete in this genome)
(1) Pyruvate <=> (S)-2-Acetolactate. (S)-2-Acetolactate + CO2 <=> 2 Pyruvate (R00226, EC 2.2.1.6). Catalysed by acetolactate synthase I/II/III large subunit: ilvI (AMC79_CH02945), AMC79_CH03045, AMC79_PD00501; acetolactate synthase I/III small subunit: ilvH (AMC79_CH02944).
(2) (S)-2-Acetolactate <=> 3-Hydroxy-3-methyl-2-oxobutanoic acid (R05071, EC 1.1.1.86). Catalysed by ketol-acid reductoisomerase: ilvC (AMC79_CH02897).
(3) 3-Hydroxy-3-methyl-2-oxobutanoic acid => (R)-2,3-Dihydroxy-3-methylbutanoate. (R)-2,3-Dihydroxy-3-methylbutanoate + NADP+ <=> 3-Hydroxy-3-methyl-2-oxobutanoic acid + NADPH + H+ (R04440, EC 1.1.1.86). Catalysed by ketol-acid reductoisomerase: ilvC.
* Alternative to steps 2-3: (S)-2-Acetolactate => (R)-2,3-Dihydroxy-3-methylbutanoate. (R)-2,3-Dihydroxy-3-methylbutanoate + NADP+ <=> (S)-2-Acetolactate + NADPH + H+ (R04439, EC 1.1.1.86). Catalysed by ketol-acid reductoisomerase: ilvC.
(4) (R)-2,3-Dihydroxy-3-methylbutanoate <=> 3-Methyl-2-oxobutanoic acid. (R)-2,3-Dihydroxy-3-methylbutanoate <=> 3-Methyl-2-oxobutanoic acid + H2O (R04441, EC 4.2.1.9). Catalysed by dihydroxy-acid dehydratase: ilvD-1 (AMC79_CH01751).
(5) 3-Methyl-2-oxobutanoic acid <=> L-Valine. L-Valine + 2-Oxoglutarate <=> 3-Methyl-2-oxobutanoic acid + L-Glutamate (R01214, EC 2.6.1.42). Catalysed by branched-chain amino acid aminotransferase: AMC79_CH01238, ilvE (AMC79_CH02887).
(6) New starting compound: 2-Oxobutanoate <=> (S)-2-Aceto-2-hydroxybutanoate. Pyruvate + 2-Oxobutanoate <=> (S)-2-Aceto-2-hydroxybutanoate + CO2 (R08648, EC 2.2.1.6). Catalysed by acetolactate synthase I/II/III large subunit: ilvI, AMC79_CH03045, AMC79_PD00501; acetolactate synthase I/III small subunit: ilvH.
(7) (S)-2-Aceto-2-hydroxybutanoate <=> (R)-3-Hydroxy-3-methyl-2-oxopentanoate (R05069, EC 1.1.1.86). Catalysed by ketol-acid reductoisomerase: ilvC.
(8) (R)-3-Hydroxy-3-methyl-2-oxopentanoate => (R)-2,3-Dihydroxy-3-methylpentanoate. (R)-2,3-Dihydroxy-3-methylpentanoate + NADP+ <=> (R)-3-Hydroxy-3-methyl-2-oxopentanoate + NADPH + H+ (R05068, EC 1.1.1.86). Catalysed by ketol-acid reductoisomerase: ilvC.
(9) (R)-2,3-Dihydroxy-3-methylpentanoate <=> (S)-3-Methyl-2-oxopentanoic acid. (R)-2,3-Dihydroxy-3-methylpentanoate <=> (S)-3-Methyl-2-oxopentanoic acid + H2O (R05070, EC 4.2.1.9). Catalysed by dihydroxy-acid dehydratase: ilvD-1.
(10) (S)-3-Methyl-2-oxopentanoic acid <=> L-Isoleucine. L-Isoleucine + 2-Oxoglutarate <=> (S)-3-Methyl-2-oxopentanoic acid + L-Glutamate (R02199, EC 2.6.1.42). Catalysed by branched-chain amino acid aminotransferase: AMC79_CH01238, ilvE.

De novo purine biosynthesis, PRPP + glutamine => IMP (module M00048, complete in this genome)
(1) 5-Phospho-alpha-D-ribose 1-diphosphate + L-Glutamine <=> 5-Phosphoribosylamine. 5-Phosphoribosylamine + Diphosphate + L-Glutamate <=> L-Glutamine + 5-Phospho-alpha-D-ribose 1-diphosphate + H2O (R01072, EC 2.4.2.14). Catalysed by amidophosphoribosyltransferase: purF (AMC79_CH01458).
(2) 5-Phosphoribosylamine <=> 5'-Phosphoribosylglycinamide. ATP + 5-Phosphoribosylamine + Glycine <=> ADP + Orthophosphate + 5'-Phosphoribosylglycinamide (R04144, EC 6.3.4.13). Catalysed by phosphoribosylamine---glycine ligase: purD (AMC79_CH00915).
(3) 5'-Phosphoribosylglycinamide <=> 5'-Phosphoribosyl-N-formylglycinamide. 10-Formyltetrahydrofolate + 5'-Phosphoribosylglycinamide <=> Tetrahydrofolate + 5'-Phosphoribosyl-N-formylglycinamide (R04325, EC 2.1.2.2). Catalysed by phosphoribosylglycinamide formyltransferase 1: purN (AMC79_CH01507).
(4) 5'-Phosphoribosyl-N-formylglycinamide <=> 2-(Formamido)-N1-(5'-phosphoribosyl)acetamidine. ATP + 5'-Phosphoribosyl-N-formylglycinamide + L-Glutamine + H2O <=> ADP + Orthophosphate + 2-(Formamido)-N1-(5'-phosphoribosyl)acetamidine + L-Glutamate (R04463, EC 6.3.5.3). Catalysed by phosphoribosylformylglycinamidine synthase subunit PurS: purS (AMC79_CH02420); phosphoribosylformylglycinamidine synthase subunit PurQ / glutaminase: purQ (AMC79_CH02422); phosphoribosylformylglycinamidine synthase subunit PurL: purL (AMC79_CH02427).
(5) 2-(Formamido)-N1-(5'-phosphoribosyl)acetamidine <=> Aminoimidazole ribotide. ATP + 2-(Formamido)-N1-(5'-phosphoribosyl)acetamidine <=> ADP + Orthophosphate + Aminoimidazole ribotide (R04208, EC 6.3.3.1). Catalysed by phosphoribosylformylglycinamidine cyclo-ligase: purM (AMC79_CH01508).
(6) Aminoimidazole ribotide <=> 5-Carboxyamino-1-(5-phospho-D-ribosyl)imidazole. ATP + Aminoimidazole ribotide + HCO3- <=> ADP + Orthophosphate + 5-Carboxyamino-1-(5-phospho-D-ribosyl)imidazole (R07404, EC 6.3.4.18). Catalysed by 5-(carboxyamino)imidazole ribonucleotide synthase: purK (AMC79_CH03706).
(7) 5-Carboxyamino-1-(5-phospho-D-ribosyl)imidazole <=> 1-(5-Phospho-D-ribosyl)-5-amino-4-imidazolecarboxylate (R07405, EC 5.4.99.18). Catalysed by 5-(carboxyamino)imidazole ribonucleotide mutase: purE (AMC79_CH03705).
(8) 1-(5-Phospho-D-ribosyl)-5-amino-4-imidazolecarboxylate <=> 1-(5'-Phosphoribosyl)-5-amino-4-(N-succinocarboxamide)-imidazole. ATP + 1-(5-Phospho-D-ribosyl)-5-amino-4-imidazolecarboxylate + L-Aspartate <=> ADP + Orthophosphate + 1-(5'-Phosphoribosyl)-5-amino-4-(N-succinocarboxamide)-imidazole (R04591, EC 6.3.2.6). Catalysed by phosphoribosylaminoimidazole-succinocarboxamide synthase: purC-1 (AMC79_CH02419), purC-2 (AMC79_CH03574).
(9) 1-(5'-Phosphoribosyl)-5-amino-4-(N-succinocarboxamide)-imidazole <=> 1-(5'-Phosphoribosyl)-5-amino-4-imidazolecarboxamide. 1-(5'-Phosphoribosyl)-5-amino-4-(N-succinocarboxamide)-imidazole <=> Fumarate + 1-(5'-Phosphoribosyl)-5-amino-4-imidazolecarboxamide (R04559, EC 4.3.2.2). Catalysed by adenylosuccinate lyase: purB (AMC79_CH02413).
(10) 1-(5'-Phosphoribosyl)-5-amino-4-imidazolecarboxamide <=> 1-(5'-Phosphoribosyl)-5-formamido-4-imidazolecarboxamide. 10-Formyltetrahydrofolate + 1-(5'-Phosphoribosyl)-5-amino-4-imidazolecarboxamide <=> Tetrahydrofolate + 1-(5'-Phosphoribosyl)-5-formamido-4-imidazolecarboxamide (R04560, EC 2.1.2.3). Catalysed by phosphoribosylaminoimidazolecarboxamide formyltransferase / IMP cyclohydrolase: purH (AMC79_CH04330).
(11) 1-(5'-Phosphoribosyl)-5-formamido-4-imidazolecarboxamide <=> IMP. IMP + H2O <=> 1-(5'-Phosphoribosyl)-5-formamido-4-imidazolecarboxamide (R01127, EC 3.5.4.10). Catalysed by phosphoribosylaminoimidazolecarboxamide formyltransferase / IMP cyclohydrolase: purH.

Cobalamin biosynthesis, aerobic, uroporphyrinogen III => precorrin 2 => cobyrinate a,c-diamide (module M00925, complete in this genome)
(1) Uroporphyrinogen III <=> Precorrin 2. 2 S-Adenosyl-L-methionine + Uroporphyrinogen III <=> 2 S-Adenosyl-L-homocysteine + Precorrin 2 (R03194, EC 2.1.1.107). Catalysed by uroporphyrin-III C-methyltransferase / precorrin-2 dehydrogenase / sirohydrochlorin ferrochelatase: cysG (AMC79_CH02149); uroporphyrin-III C-methyltransferase: cobA (AMC79_CH02614).
(2) Precorrin 2 <=> Precorrin 3A. S-Adenosyl-L-methionine + Precorrin 2 <=> S-Adenosyl-L-homocysteine + Precorrin 3A + H+ (R03948, EC 2.1.1.130). Catalysed by precorrin-2/cobalt-factor-2 C20-methyltransferase: cobI (AMC79_PB00385).
(3) Precorrin 3A <=> Precorrin 3B. Precorrin 3A + Oxygen + NADH + H+ <=> Precorrin 3B + NAD+ + H2O (R05217, EC 1.14.13.83). Catalysed by precorrin-3B synthase: cobG (AMC79_PB00387).
(4) Precorrin 3B <=> Precorrin 4. S-Adenosyl-L-methionine + Precorrin 3B <=> S-Adenosyl-L-homocysteine + Precorrin 4 (R05180, EC 2.1.1.131). Catalysed by precorrin-3B C17-methyltransferase / cobalt-factor III methyltransferase: cobJ (AMC79_PB00384).
(5) Precorrin 4 <=> Precorrin 5. S-Adenosyl-L-methionine + Precorrin 4 <=> S-Adenosyl-L-homocysteine + Precorrin 5 (R05181, EC 2.1.1.133). Catalysed by precorrin-4/cobalt-precorrin-4 C11-methyltransferase: cobM (AMC79_PB00381).
(6) Precorrin 5 <=> Precorrin 6X. Precorrin 6X + Acetate + S-Adenosyl-L-homocysteine <=> Precorrin 5 + S-Adenosyl-L-methionine + H2O (R05219, EC 2.1.1.152). Catalysed by precorrin-6A synthase: cobF (AMC79_PB00388).
(7) Precorrin 6X <=> Precorrin 6Y. Precorrin 6Y + NADP+ <=> Precorrin 6X + NADPH + H+ (R05150, EC 1.3.1.54). Catalysed by precorrin-6A/cobalt-precorrin-6A reductase: cobK (AMC79_PB00383).
(8) Precorrin 6Y <=> Precorrin 8X. 2 S-Adenosyl-L-methionine + Precorrin 6Y <=> 2 S-Adenosyl-L-homocysteine + Precorrin 8X + CO2 (R05149, EC 2.1.1.132). Catalysed by precorrin-6B C5,15-methyltransferase / cobalt-precorrin-6B C5,C15-methyltransferase: cobL (AMC79_PB00382).
(9) Precorrin 8X <=> Hydrogenobyrinate (R05177, EC 5.4.99.61). Catalysed by precorrin-8X/cobalt-precorrin-8 methylmutase: cobH (AMC79_PB00386).
(10) Hydrogenobyrinate <=> Hydrogenobyrinate a,c diamide. Hydrogenobyrinate + 2 L-Glutamine + 2 ATP + 2 H2O <=> Hydrogenobyrinate a,c diamide + 2 Orthophosphate + 2 L-Glutamate + 2 ADP (R05224, EC 6.3.5.9). Catalysed by cobyrinic acid a,c-diamide synthase: cobB (AMC79_CH02613).
(11) Hydrogenobyrinate a,c diamide <=> Cob(II)yrinate a,c diamide. Hydrogenobyrinate a,c diamide + Cobalt ion + ATP + H2O <=> Cob(II)yrinate a,c diamide + Orthophosphate + ADP + H+ (R05227, EC 6.6.1.2). Catalysed by cobaltochelatase CobN: cobN (AMC79_CH02619); cobaltochelatase CobS: cobS-1 (AMC79_CH04026); cobaltochelatase CobT: cobT-1 (AMC79_CH04025).

Histidine biosynthesis, PRPP => histidine (module M00026, complete in this genome)
(1) 5-Phospho-alpha-D-ribose 1-diphosphate <=> 1-(5-Phospho-D-ribosyl)-ATP. 1-(5-Phospho-D-ribosyl)-ATP + Diphosphate <=> ATP + 5-Phospho-alpha-D-ribose 1-diphosphate (R01071, EC 2.4.2.17). Catalysed by ATP phosphoribosyltransferase: hisG (AMC79_CH00849); ATP phosphoribosyltransferase regulatory subunit: hisZ (AMC79_CH00848).
(2) 1-(5-Phospho-D-ribosyl)-ATP <=> Phosphoribosyl-AMP. 1-(5-Phospho-D-ribosyl)-ATP + H2O <=> Phosphoribosyl-AMP + Diphosphate (R04035, EC 3.6.1.31). Catalysed by phosphoribosyl-ATP pyrophosphohydrolase: hisE (AMC79_CH00043).
(3) Phosphoribosyl-AMP <=> 5-(5-Phospho-D-ribosylaminoformimino)-1-(5-phosphoribosyl)-imidazole-4-carboxamide. Phosphoribosyl-AMP + H2O <=> 5-(5-Phospho-D-ribosylaminoformimino)-1-(5-phosphoribosyl)-imidazole-4-carboxamide (R04037, EC 3.5.4.19). Catalysed by phosphoribosyl-AMP cyclohydrolase: hisI (AMC79_CH02340).
(4) 5-(5-Phospho-D-ribosylaminoformimino)-1-(5-phosphoribosyl)-imidazole-4-carboxamide <=> N-(5'-Phospho-D-1'-ribulosylformimino)-5-amino-1-(5''-phospho-D-ribosyl)-4-imidazolecarboxamide (R04640, EC 5.3.1.16). Catalysed by phosphoribosylformimino-5-aminoimidazole carboxamide ribotide isomerase: hisA (AMC79_CH00045).
